One subsystem of AGORA2 Shigella dysenteriae 155 74, a genome-scale metabolic model of Shigella dysenteriae 155 74, version 2.01: 15 reactions and 12 genes.

reaction | equation | compartment | EC | gene rule | PMID
adenosylcobinamide-phosphate synthase | adenosyl-cobyric acid + 1-Aminopropan-2-ol + ATP → Adenosyl cobinamide + ADP + H+ + phosphate | cytosol | 6.3.1.10 | 766142.3.2085.peg or 766142.3.2311_35.peg | -
Adenosyl cobinamide kinase | Adenosyl cobinamide + ATP → Adenosyl cobinamide phosphate + ADP + H+ | cytosol | 2.7.1.156 | SD15574_RS0124700 | -
Adenosyl cobinamide phosphate guanyltransferase | Adenosyl cobinamide phosphate + GTP + H+ → Adenosine-GDP-cobinamide + Diphosphate | cytosol | 2.7.1.156 | 766142.3.2311_35.peg | -
Adenosylcobalamin 5-phosphate synthase | Adenosine-GDP-cobinamide + N1-(alpha-D-ribosyl)-5,6-dimethylbenzimidazole → Adenosylcobalamin + GMP + H+ | cytosol | 3.1.3.73 | 766142.3.2312_37.peg | -
Adenosyl cobinamide kinase (GTP) | Adenosyl cobinamide + GTP → Adenosyl cobinamide phosphate + GDP + H+ | cytosol | 2.7.1.156 | SD15574_RS0124700 | -
Cobinamide adenyltransferase | ATP + Cobinamide + H+ ⇌ Adenosyl cobinamide + triphosphate(5-) | cytosol | 2.5.1.17 | - | -
adenosylcobinamide-phosphate synthase | adenosyl-cobyric acid + D-1-Aminopropan-2-ol O-phosphate + ATP → Adenosyl cobinamide phosphate + ADP + H+ + phosphate | cytosol | 6.3.1.10 | 766142.3.2085.peg or 766142.3.2311_35.peg | -
Oxygen Independent coproporphyrinogen-III oxidase | 2 S-Adenosyl-L-methionine + Coproporphyrinogen III → 2 CO2 + 2 5-Deoxyadenosine + 2 L-methionine + Protoporphyrinogen IX | cytosol | 1.3.99.22 | SD15574_RS03605 | -
protoporphyrinogen oxidase (anaerobic) | 3 Fumarate + Protoporphyrinogen IX → Protoporphyrin + 3 Succinate | cytosol | 1.3.3.4 | SD15574_RS03560 | -
cob(I)yrinic acid a,c-diamide adenosyltransferase | ATP + Cob(I)yrinate a,c diamide + H+ → Adenosyl cobyrinate diamide + triphosphate(5-) | cytosol | 2.5.1.17 | 766142.3.2876_31.peg or 766142.3.551_29.peg or 766142.3.552_29.peg | -
alpha-ribazole 5-phosphate phosphatase | N1-(5-Phospho-alpha-D-ribosyl)-5,6-dimethylbenzimidazole + H2O → phosphate + N1-(alpha-D-ribosyl)-5,6-dimethylbenzimidazole | cytosol | 3.1.3.- | SD15574_RS18125 | -
S adenosyl L methionine uroporphyrinogen III C methyltransferase | S-Adenosyl-L-methionine + Uroporphyrinogen III ⇌ S-Adenosyl-L-homocysteine + H+ + Precorrin 1 | cytosol | - | SD15574_RS05595 | -
S adenosyl L methionine precorrin 1 C methyltransferase | S-Adenosyl-L-methionine + Precorrin 1 ⇌ S-Adenosyl-L-homocysteine + dihydrosirohydrochlorin | cytosol | - | SD15574_RS05595 | -
sirohydrochlorin dehydrogenase (NAD) | dihydrosirohydrochlorin + NAD+ → H+ + NADH + sirohydrochlorin | cytosol | 1.3.1.76, 2.1.1.107 | 766142.3.4067_1_2.peg or 766142.3.4067_1_2.peg | -
sirohydrochlorin ferrochelatase | Fe2+ + sirohydrochlorin → 3 H+ + Siroheme | cytosol | 2.1.1.107, 1.3.1.76, 4.99.1.4 | SD15574_RS05595 | -

Subsystem: Vitamin B12 metabolism